One subsystem of Path2Models BMID000000140427, a genome-scale metabolic model of Escherichia coli (strain K12 / W3110 / ATCC 27325 / DSM 5911): 7 reactions and 9 genes.
The model assigns no subsystems; reactions are grouped by the KEGG pathway of their KEGG reaction, so a group may be only a fragment of its pathway. Arrows are two-way because the pipeline did not curate directions.

1. ATP:D-glucose 6-phosphotransferase, EC 2.7.1.1, 2.7.1.2
   H(+) + beta-D-glucose 6-phosphate(2-) + ADP <-> ATP + D-glucopyranose  (intracellular)
   Genes: Y75_p2355

2. 1D-myo-Inositol 3-phosphate phosphohydrolase, EC 3.1.3.25
   H2O + 1D-myo-inositol 3-phosphate(2-) <-> myo-inositol + phosphate  (intracellular)
   Genes: Y75_p2486

3. dTDP-6-deoxy-L-talose:NADP+ 4-oxidoreductase, EC 1.1.1.133, 1.1.1.134
   H(+) + dTDP-4-dehydro-6-deoxy-L-mannose(2-) + NADPH <-> NADP(+) + dTDP-6-deoxy-beta-L-mannose  (intracellular)
   Genes: Y75_p2003

4. dTDP-4-dehydro-6-deoxy-D-glucose 3,5-epimerase, EC 5.1.3.13
   dTDP-4-dehydro-6-deoxy-L-mannose(2-) <-> dTDP-4-dehydro-6-deoxy-alpha-D-glucose  (intracellular)
   Genes: Y75_p2001

5. dTDPglucose 4,6-hydro-lyase, EC 4.2.1.46
   H2O + dTDP-4-dehydro-6-deoxy-alpha-D-glucose <-> dTDP-alpha-D-glucose  (intracellular)
   Genes: Y75_p2004 or Y75_p3387

6. dTTP:alpha-D-glucose-1-phosphate thymidylyltransferase, EC 2.7.7.24, 2.7.7.33
   H(+) + diphosphate(3-) + dTDP-alpha-D-glucose <-> H(+) + dTTP(3-) + alpha-D-glucose 1-phosphate(2-)  (intracellular)
   Genes: Y75_p2002 or Y75_p3386

7. alpha-D-Glucose 1-phosphate 1,6-phosphomutase, EC 5.4.2.2, 5.4.2.5
   beta-D-glucose 6-phosphate(2-) <-> alpha-D-glucose 1-phosphate(2-)  (intracellular)
   Genes: Y75_p0667

Genes: Y75_p2355, Y75_p2486, Y75_p2003, Y75_p2001, Y75_p2004, Y75_p3387, Y75_p2002, Y75_p3386, Y75_p0667

Subsystem: Streptomycin biosynthesis